Pyruvate metabolism - Bacillus thuringiensis HD-789
KEGG pathway btn00620
Organism: Bacillus thuringiensis HD-789 (Prokaryotes > Bacteria > Bacilli > Bacillus)
Derived from the reference map by orthology, which does not show that the pathway is active here.
Class: Metabolism > Carbohydrate metabolism

## Pyruvate oxidation, pyruvate => acetyl-CoA (module M00307, complete in this genome)
1) Pyruvate + Thiamin diphosphate => 2-(alpha-Hydroxyethyl)thiamine diphosphate. Pyruvate + Thiamin diphosphate <=> 2-(alpha-Hydroxyethyl)thiamine diphosphate + CO2 (R00014, EC 1.2.4.1). Catalysed by pyruvate dehydrogenase E1 component subunit alpha: BTF1_18165; pyruvate dehydrogenase E1 component subunit beta: BTF1_18160.
2) 2-(alpha-Hydroxyethyl)thiamine diphosphate + Enzyme N6-(lipoyl)lysine <=> [Dihydrolipoyllysine-residue acetyltransferase] S-acetyldihydrolipoyllysine + Thiamin diphosphate (R03270, EC 1.2.4.1). Catalysed by pyruvate dehydrogenase E1 component subunit alpha: BTF1_18165; pyruvate dehydrogenase E1 component subunit beta: BTF1_18160.
3) [Dihydrolipoyllysine-residue acetyltransferase] S-acetyldihydrolipoyllysine <=> Acetyl-CoA + Enzyme N6-(dihydrolipoyl)lysine. Acetyl-CoA + Enzyme N6-(dihydrolipoyl)lysine <=> CoA + [Dihydrolipoyllysine-residue acetyltransferase] S-acetyldihydrolipoyllysine (R02569, EC 2.3.1.12). Catalysed by pyruvate dehydrogenase E2 component (dihydrolipoyllysine-residue acetyltransferase): BTF1_11385, BTF1_18155.
- Alternative to steps 1-3: Pyruvate => Acetyl-CoA. Pyruvate + CoA + NAD+ <=> Acetyl-CoA + CO2 + NADH + H+ (R00209, EC 1.2.1.104). Catalysed by pyruvate dehydrogenase E1 component subunit alpha: BTF1_18165; pyruvate dehydrogenase E1 component subunit beta: BTF1_18160; dihydrolipoyl dehydrogenase: BTF1_10495, BTF1_19140, acoL (BTF1_11380), BTF1_18150; pyruvate dehydrogenase E2 component (dihydrolipoyllysine-residue acetyltransferase): BTF1_11385, BTF1_18155. Alternatively: 2 Reduced ferredoxin + Acetyl-CoA + CO2 + 2 H+ <=> 2 Oxidized ferredoxin + Pyruvate + CoA (R01196, EC 1.2.7.11). Catalysed by 2-oxoglutarate/2-oxoacid ferredoxin oxidoreductase subunit alpha: BTF1_16925; 2-oxoglutarate/2-oxoacid ferredoxin oxidoreductase subunit beta: BTF1_16920.
4) Enzyme N6-(dihydrolipoyl)lysine <=> Enzyme N6-(lipoyl)lysine. Enzyme N6-(dihydrolipoyl)lysine + NAD+ <=> Enzyme N6-(lipoyl)lysine + NADH + H+ (R07618, EC 1.8.1.4). Catalysed by dihydrolipoyl dehydrogenase: BTF1_10495, BTF1_19140, acoL, BTF1_18150.

## Phosphate acetyltransferase-acetate kinase pathway, acetyl-CoA => acetate (module M00579, complete in this genome)
1) Acetyl-CoA <=> Acetyl phosphate. Acetyl-CoA + Orthophosphate <=> CoA + Acetyl phosphate (R00230, EC 2.3.1.8). Catalysed by phosphate acetyltransferase: eutD (BTF1_25420).
2) Acetyl phosphate <=> Acetate. ATP + Acetate <=> ADP + Acetyl phosphate (R00315, EC 2.7.2.1). Catalysed by acetate kinase: BTF1_21735.

## Further reactions
- Oxaloacetate <=> (S)-Malate. (S)-Malate + NAD+ <=> Oxaloacetate + NADH + H+ (R00342, EC 1.1.1.37). Catalysed by malate dehydrogenase: BTF1_21505.
- Phosphoenolpyruvate => Pyruvate. ATP + Pyruvate <=> ADP + Phosphoenolpyruvate (R00200, EC 2.7.1.40). Catalysed by pyruvate kinase: BTF1_14025, BTF1_21535.
- Acetyl-CoA + Formate <=> Pyruvate. Acetyl-CoA + Formate <=> CoA + Pyruvate (R00212, EC 2.3.1.54). Catalysed by formate C-acetyltransferase: BTF1_00260.
- Acetate <=> Acetyl adenylate. ATP + Acetate <=> Diphosphate + Acetyl adenylate (R00316, EC 6.2.1.1). Catalysed by acetyl-CoA synthetase: BTF1_21775, BTF1_21850, BTF1_09965.
- Acetyl adenylate <=> Acetyl-CoA. Acetyl adenylate + CoA <=> AMP + Acetyl-CoA (R00236, EC 6.2.1.1). Catalysed by acetyl-CoA synthetase: BTF1_21775, BTF1_21850, BTF1_09965.
- Acetyl-CoA => Acetoacetyl-CoA. 2 Acetyl-CoA <=> CoA + Acetoacetyl-CoA (R00238, EC 2.3.1.9). Catalysed by acetyl-CoA C-acetyltransferase: BTF1_18425, BTF1_25125, BTF1_16175.
- Acetyl-CoA => (S)-Malate. (S)-Malate + CoA <=> Acetyl-CoA + H2O + Glyoxylate (R00472, EC 2.3.3.9). Catalysed by malate synthase: BTF1_03340.
- (S)-Malate <=> Pyruvate. (S)-Malate + NAD+ <=> Pyruvate + CO2 + NADH + H+ (R00214, EC 1.1.1.38). Catalysed by malate dehydrogenase (oxaloacetate-decarboxylating): BTF1_21560, BTF1_00610, BTF1_06455.
- Pyruvate => Oxaloacetate. ATP + Pyruvate + HCO3- <=> ADP + Orthophosphate + Oxaloacetate (R00344, EC 6.4.1.1). Catalysed by pyruvate carboxylase: BTF1_18035.
- Acetate <=> Acetyl-CoA. Succinyl-CoA + Acetate <=> Acetyl-CoA + Succinate (R10343, EC 2.8.3.18). Catalysed by succinyl-CoA:acetate CoA-transferase: BTF1_06705.
- Acetyl-CoA => Malonyl-CoA. ATP + Acetyl-CoA + HCO3- <=> ADP + Orthophosphate + Malonyl-CoA (R00742, EC 6.4.1.2). Catalysed by acetyl-CoA carboxylase, biotin carboxylase subunit: BTF1_09940, BTF1_19320; acetyl-CoA carboxylase carboxyl transferase subunit alpha: BTF1_21545, BTF1_13380; acetyl-CoA carboxylase carboxyl transferase subunit beta: BTF1_21550; acetyl-CoA carboxylase biotin carboxyl carrier protein: BTF1_09945, BTF1_19325.
- Acetyl-CoA => alpha-Isopropylmalate. alpha-Isopropylmalate + CoA <=> Acetyl-CoA + 3-Methyl-2-oxobutanoic acid + H2O (R01213, EC 2.3.3.13). Catalysed by 2-isopropylmalate synthase: BTF1_04705.
- (R)-Lactate => Pyruvate. (R)-Lactate + 2 Ferricytochrome c <=> Pyruvate + 2 Ferrocytochrome c + 2 H+ (R00197, EC 1.1.2.4). Catalysed by D-lactate dehydrogenase (cytochrome): BTF1_14805.
- Oxaloacetate <=> Phosphoenolpyruvate. ATP + Oxaloacetate <=> ADP + Phosphoenolpyruvate + CO2 (R00341, EC 4.1.1.49). Catalysed by phosphoenolpyruvate carboxykinase (ATP): BTF1_22370.
- Phosphoenolpyruvate => Pyruvate. Nucleoside triphosphate + Pyruvate <=> NDP + Phosphoenolpyruvate (R02320, EC 2.7.1.40). Catalysed by pyruvate kinase: BTF1_14025, BTF1_21535.
- (S)-Malate <=> Fumarate. (S)-Malate <=> Fumarate + H2O (R01082, EC 4.2.1.2). Catalysed by fumarate hydratase, class I: BTF1_00140; fumarate hydratase, class II: fumC (BTF1_06300).
- (S)-Malate <=> Oxaloacetate. (S)-Malate + FAD <=> Oxaloacetate + FADH2 (R01257, EC 1.1.5.4). Catalysed by malate dehydrogenase (quinone): BTF1_12325.
- (S)-Lactate <=> Pyruvate. (S)-Lactate + NAD+ <=> Pyruvate + NADH + H+ (R00703, EC 1.1.1.27). Catalysed by L-lactate dehydrogenase: ldh (BTF1_23525), ldh (BTF1_22990), ldh (BTF1_07000).
- Acetaldehyde <=> Acetyl-CoA. Acetaldehyde + CoA + NAD+ <=> Acetyl-CoA + NADH + H+ (R00228, EC 1.2.1.10). Catalysed by acetaldehyde dehydrogenase / alcohol dehydrogenase: BTF1_20460.
- Acetaldehyde <=> Acetate. Acetaldehyde + NAD+ + H2O <=> Acetate + NADH + H+ (R00710, EC 1.2.1.3). Catalysed by aldehyde dehydrogenase (NAD+): BTF1_04130, BTF1_11690, BTF1_15525.
- Ethanol <=> Acetaldehyde. Ethanol + NAD+ <=> Acetaldehyde + NADH + H+ (R00754, EC 1.1.1.1). Catalysed by alcohol dehydrogenase: BTF1_14775; S-(hydroxymethyl)glutathione dehydrogenase / alcohol dehydrogenase: BTF1_10520, BTF1_12995; acetaldehyde dehydrogenase / alcohol dehydrogenase: BTF1_20460; alcohol dehydrogenase, propanol-preferring: BTF1_08610.
- (R)-S-Lactoylglutathione => (R)-Lactate. (R)-S-Lactoylglutathione + H2O <=> Glutathione + (R)-Lactate (R01736, EC 3.1.2.6). Catalysed by hydroxyacylglutathione hydrolase: BTF1_14820, BTF1_19680.
- Methylglyoxal <=> (S)-Lactaldehyde. (S)-Lactaldehyde + NADP+ <=> Methylglyoxal + NADPH + H+ (R02260, EC 1.1.1.283). Catalysed by methylglyoxal/glyoxal reductase: BTF1_18810, BTF1_26955, BTF1_23855.
- (R)-S-Lactoylglutathione <=> Methylglyoxal. (R)-S-Lactoylglutathione <=> Glutathione + Methylglyoxal (R02530, EC 4.4.1.5). Catalysed by lactoylglutathione lyase: BTF1_14110, BTF1_08020, BTF1_12495, BTF1_13420, BTF1_24470.

## Other genes on the map
- BTF1_23045: D-isomer specific 2-hydroxyacid dehydrogenase [K00090; EC 1.1.1.79, 1.1.1.81, 1.1.1.215]

## Modules complete in this genome
- Phosphate acetyltransferase-acetate kinase pathway, acetyl-CoA => acetate (M00579)
- Pyruvate oxidation, pyruvate => acetyl-CoA (M00307)
